One subsystem of Path2Models BMID000000140442, a genome-scale metabolic model of Bifidobacterium bifidum (strain S17): 1 reaction and 1 gene.
The model assigns no subsystems; reactions are grouped by the KEGG pathway of their KEGG reaction, so a group may be only a fragment of its pathway. Arrows are two-way because the pipeline did not curate directions.

1. S-Adenosyl-L-methionine:caffeoyl-CoA 3-O-methyltransferase, EC 2.1.1.104
   H(+) + S-adenosyl-L-homocysteine + feruloyl-CoA <-> S-adenosyl-L-methionine + caffeoyl-CoA  (intracellular)
   Genes: MetaCyc_GH1R_1205_MONOMER
   KEGG R01942

Subsystem: Phenylpropanoid biosynthesis